Path2Models BMID000000141694: N-Glycan biosynthesis
Organism: Methanoplanus petrolearius (strain DSM 11571 / OCM 486 / SEBR 4847)
2 reactions and 3 genes.
The model assigns no subsystems; reactions are grouped by the KEGG pathway of their KEGG reaction, so a group may be only a fragment of its pathway. Arrows are two-way because the pipeline did not curate directions.

1. R05976_c (MNXR36248_i), EC 2.4.99.18
   Dolichyl diphosphate + MNXM9288 <=> Protein asparagine + MNXM9308  (intracellular)
   Genes: MPET_RS00425
   KEGG R05976

2. GDPmannose:dolichyl-phosphate O-beta-D-mannosyltransferase (MNXR59218_i), EC 2.4.1.83
   H(+) + GDP-alpha-D-mannose + Dolichyl phosphate <=> Dolichyl phosphate D-mannose + GDP(2-)  (intracellular)
   Genes: MPET_RS00205 or aglJ
   KEGG R01009

Genes: MPET_RS00425, MPET_RS00205, aglJ